AGORA2 Dialister microaerophilus UPII 345 E: Fatty acid oxidation
Organism: Dialister microaerophilus UPII 345 E
9 reactions and 4 genes.

1. Fatty acid oxidation (double bond on odd num. carbon) (FAO181O)
   8 Coenzyme A + 8 Water + 8 Nicotinamide adenine dinucleotide + 7 O2 + Octadecenoyl-CoA (n-C18:1CoA) -> 9 Acetyl-CoA + 7 Hydrogen peroxide + 8 proton + 8 Nicotinamide adenine dinucleotide - reduced  (cytosol)

2. acetyl-CoA C-acyltransferase (butanoyl-CoA) (r) (ACACT2r), EC 2.3.1.16
   Acetyl-CoA + Butanoyl-CoA <-> 3-Oxohexanoyl-CoA + Coenzyme A  (cytosol)
   Genes: HMPREF9220_RS06420 or HMPREF9220_RS06420
   MetaNetX MNXR343

3. acetyl-CoA C-acyltransferase (hexanoyl-CoA) (r) (ACACT3r), EC 2.3.1.16
   Acetyl-CoA + Hexanoyl-CoA (n-C6:0CoA) <-> 3-Oxooctanoyl-CoA + Coenzyme A  (cytosol)
   Genes: HMPREF9220_RS06420
   MetaNetX MNXR344

4. acetyl-CoA C-acyltransferase (octanoyl-CoA) (r) (ACACT4r), EC 2.3.1.16
   Acetyl-CoA + Octanoyl-CoA (n-C8:0CoA) <-> 3-Oxodecanoyl-CoA + Coenzyme A  (cytosol)
   Genes: HMPREF9220_RS06420
   MetaNetX MNXR345

5. acetyl-CoA C-acyltransferase (decanoyl-CoA) (r) (ACACT5r), EC 2.3.1.16
   Acetyl-CoA + Decanoyl-CoA (n-C10:0CoA) <-> 3-Oxododecanoyl-CoA + Coenzyme A  (cytosol)
   Genes: HMPREF9220_RS06420
   MetaNetX MNXR346

6. acetyl-CoA C-acyltransferase (dodecanoyl-CoA) (r) (ACACT6r), EC 2.3.1.16
   Acetyl-CoA + Dodecanoyl-CoA (n-C12:0CoA) <-> 3-Oxotetradecanoyl-CoA + Coenzyme A  (cytosol)
   Genes: HMPREF9220_RS06420
   MetaNetX MNXR347

7. acetyl-CoA C-acyltransferase (tetradecanoyl-CoA) (r) (ACACT7r), EC 2.3.1.16
   Acetyl-CoA + Tetradecanoyl-CoA (n-C14:0CoA) <-> 3-oxopalmitoyl-CoA(4-) + Coenzyme A  (cytosol)
   Genes: HMPREF9220_RS06420
   MetaNetX MNXR348

8. Acetyl Coenzyme A Acp Transacylase (ACOATA), EC 2.3.1.38
   acyl carrier protein + Acetyl-CoA <-> Acetyl-ACP + Coenzyme A  (cytosol)
   Genes: HMPREF9220_RS07015 and HMPREF9220_RS06455
   MetaNetX MNXR35617

9. Malonyl Coenzyme A-Acp Transacylase (MCOATA), EC 2.3.1.85
   acyl carrier protein + Malonyl-CoA <-> Coenzyme A + Malonyl-[acyl-carrier protein]  (cytosol)
   Genes: HMPREF9220_RS06450
   MetaNetX MNXR35619

Genes: HMPREF9220_RS06420, HMPREF9220_RS07015, HMPREF9220_RS06455, HMPREF9220_RS06450